One subsystem of Published model iIT341, a genome-scale metabolic model of Helicobacter pylori 26695: 1 reaction and 1 gene.
The model file names no subsystems; reactions are grouped by the subsystem or pathway that their identifiers have in BiGG, VMH, KEGG or MetaCyc, so a group may be only a fragment of its pathway.

- ATP + Ammonium + UTP => ADP + CTP + 2 H+ + Phosphate in the cytosol. CTP synthase (NH3) (EC 6.3.4.2), encoded by HP0349.

Subsystem: Nucleotide Metabolism